Propanoate metabolism in Homo sapiens
Subsystem of blankName (MetNetComp/sbml2escher), a genome-scale metabolic model of Homo sapiens. It holds 25 reactions and 43 genes.

1. Propanoate:CoA ligase (AMP-forming) (MAR00153), EC 6.2.1.17, 6.2.1.1, 3.1.2.2
   ATP + CoA + propanoate => AMP + PPi + propanoyl-CoA  (cytosol)
   Genes: ACSS3 or ACSS2 or ACSS1
   Evidence: PMID 11013297, 11013297, 10843999, 11150295, 1924964, 2009071, 7341659
   Rhea 20374, 20373; KEGG R00925; MetaNetX MNXR106753, MNXR95222

2. Propionyladenylate:CoA propionyltransferase (MAR04331), EC 6.2.1.17, 6.2.1.1
   AMP + H+ + propanoyl-CoA <=> CoA + propinol adenylate  (cytosol)
   Genes: ACSS3 or ACSS2 or ACSS1
   Evidence: PMID 10843999, 1924964, 2009071, 2884217, 7341659
   KEGG R00926; MetaNetX MNXR105315, MNXR106754

3. propanoyl-CoA:oxaloacetate C-propanoyltransferase (thioester-hydrolysing, 1-carboxyethyl-forming) (MAR08078)
   H2O + OAA + propanoyl-CoA => 2-methylcitrate + CoA + H+  (cytosol)
   Rhea 57493, 57492; KEGG R00931; MetaNetX MNXR101417

4. Propanoate:CoA ligase (AMP-forming) (MAR03797), EC 6.2.1.17
   ATP + CoA + propanoate => AMP + PPi + propanoyl-CoA  (mitochondria)
   Genes: ACSS3 or ACSS2 or ACSS1
   Evidence: PMID 10843999, 11150295, 1924964, 2009071, 7341659
   Rhea 20376, 20373; KEGG R00925; MetaNetX MNXR106753, MNXR95222

5. MAR03212, EC 1.3.99.3, 1.3.8.7
   FAD + propanoyl-CoA => acrylyl-CoA + FADH2  (mitochondria)
   Genes: ACADM or ACADS or ACAD8 or ACAD9 or ACADSB or ACAD11
   Evidence: PMID 10502673, 3597357, 4062874
   KEGG R00924; MetaNetX MNXR103101

6. Formation of 2-Methyl-3-Oxo-Valeryl Coa (MAR11486), EC 2.3.1.9
   2 propanoyl-CoA <=> CoA + 2-Methyl-3-Oxo-Valeryl Coenzyme A  (mitochondria)
   Genes: ACAT1

7. Formation of 2-Methyl-3-Oxo-Valerate (MAR11487)
   H2O + 2-Methyl-3-Oxo-Valeryl Coenzyme A => CoA + H+ + 2-Methyl-3-Oxo-Valerate  (mitochondria)

8. malonyl-CoA carboxy-lyase (acetyl-CoA-forming) (MAR04105), EC 4.1.1.9
   H+ + malonyl-CoA => acetyl-CoA + CO2  (cytosol)
   Genes: MLYCD
   Evidence: PMID 101148, 10455107, 15003260, 4180063, 4731972, 5578610, 9869665
   Rhea 18782, 18781; KEGG R00233; MetaNetX MNXR101412

9. malonyl-CoA carboxy-lyase (acetyl-CoA-forming) (MAR04106), EC 4.1.1.9
   H+ + malonyl-CoA => acetyl-CoA + CO2  (mitochondria)
   Genes: MLYCD
   Evidence: PMID 101148, 10455107, 15003260, 4180063, 4731972, 5578610, 9869665
   Rhea 18782, 18781; KEGG R00233; MetaNetX MNXR101412

10. malonyl-CoA carboxy-lyase (acetyl-CoA-forming) (MAR04107), EC 4.1.1.9
   H+ + malonyl-CoA => acetyl-CoA + CO2  (peroxisome)
   Genes: MLYCD
   Evidence: PMID 101148, 10455107, 15003260, 4180063, 4731972, 5578610, 9869665
   Rhea 18782, 18781; KEGG R00233; MetaNetX MNXR101412

11. ATP:propanoate adenylyltransferase (MAR04459), EC 6.2.1.1, 6.2.1.17
   ATP + H+ + propanoate => PPi + propinol adenylate  (cytosol)
   Genes: ACSS3 or ACSS2 or ACSS1
   Evidence: PMID 10843999, 1924964, 2009071, 2884217, 7341659
   KEGG R01354; MetaNetX MNXR105322, MNXR106947

12. ATP:propanoate adenylyltransferase (MAR04460), EC 6.2.1.1, 6.2.1.17
   ATP + H+ + propanoate => PPi + propinol adenylate  (mitochondria)
   Genes: ACSS3 or ACSS2 or ACSS1
   Evidence: PMID 10843999, 1924964, 2009071, 2884217, 7341659
   KEGG R01354; MetaNetX MNXR105322, MNXR106947

13. Acetoacetate carboxy-lyase (acetone-forming) (MAR04464), EC 4.1.1.4
   acetoacetate + H+ => acetone + CO2  (mitochondria)
   Evidence: PMID 4076528, 4624981, 963888
   Rhea 19730, 19729; KEGG R01366; MetaNetX MNXR95442

14. MAR04741, EC 3.1.2.4
   3-hydroxypropionyl-CoA + H2O => CoA + H+ + hydracrylate  (mitochondria)
   Genes: HIBCH
   Evidence: PMID 10989434, 8188708, 8824301
   KEGG R03158; MetaNetX MNXR94900

15. 3-hydroxypropanoate:NAD+ oxidoreductase (MAR04497), EC 1.1.1.59
   hydracrylate + NAD+ => 3-oxopropanoate + H+ + NADH  (mitochondria)
   Genes: DHCR24
   Evidence: PMID 13672942
   Rhea 13357; KEGG R01608; MetaNetX MNXR94902

16. 3-Oxopropanoate:NAD+ oxidoreductase (decarboxylating, CoA-acetylating) (MAR04282), EC 1.2.1.18, 1.2.1.27
   3-oxopropanoate + CoA + NAD+ => acetyl-CoA + CO2 + NADH  (mitochondria)
   Genes: ALDH6A1
   Evidence: PMID 10989432, 1527093, 2768248, 4285894
   Rhea 22993, 22992; KEGG R00705; MetaNetX MNXR101665

17. 3-oxopropionyl-CoA:NAD+ oxidoreductase (MAR09803)
   2 H+ + malonyl-CoA + NADPH <=> H2O + NADP+ + 3-oxopropionyl-CoA  (mitochondria)
   KEGG R00744; MetaNetX MNXR102146

18. 3-hydroxypropionyl-CoA:NADP+ oxidoreductase (MAR09804), EC 1.1.1.-
   3-hydroxypropionyl-CoA + NADP+ <=> H+ + NADPH + 3-oxopropionyl-CoA  (mitochondria)
   Genes: HSD17B14 or HSD3B7 or DHRS2 or HTATIP2 or RDH10 or MDH1B or RDH12 or CBR4 or CTBP1 or RDH13 or BDH2 or HSD11B1L or SDR9C7 or SDR16C5 or HSD11B2 or SDR42E2 or SDR42E1 or WWOX or AKR1C1 or ADH5 or AKR1B10 or HSD17B11 or AKR1C4 or HSD17B8 or AKR1B15 or RDH14
   KEGG R04919; MetaNetX MNXR100685

19. 3-Hydroxypropionate Dehydrogenase (MAR00044), EC 1.1.1.59
   NAD+ + hydracrylate <=> H+ + NADH + 3-oxopropanoate  (cytosol)
   Evidence: PMID 4507604
   MetaNetX MNXR94902

20. Acetate Coenzyme A Ligase (ADP-Forming) (MAR11394), EC 6.2.1.13
   ATP + CoA + propanoate => ADP + Pi + propanoyl-CoA  (cytosol)
   Genes: ACSS2
   Evidence: PMID 10843999
   Rhea 29844, 29843; MetaNetX MNXR95221

21. 2-Methylisocitrate Dehydratase (MAR11429), EC 4.2.1.99
   H2O + (Z)-But-2-Ene-1,2,3-Tricarboxylate <=> (2S,3R)-3-Hydroxybutane-1,2,3-Tricarboxylate  (cytosol)
   Evidence: PMID 7675781, 856801
   MetaNetX MNXR101580

22. Formation of 2-Methyl-3-Hydroxy-Valerate (MAR11489)
   H+ + NADH + 2-Methyl-3-Oxo-Valerate <=> NAD+ + 2-Methyl-3-Hydroxy-Valerate  (cytosol)

23. MAR03800, EC 1.2.4.4
   2-oxobutyrate + H+ + thiamin-PP => CO2 + 2-(1-hydroxypropyl)thiamine diphosphate  (mitochondria)
   Genes: BCKDHA and BCKDHB
   Evidence: PMID 2649080, 283398, 3718468, 9381974
   KEGG R10996; MetaNetX MNXR114300

24. MAR20177, EC 1.2.4.4
   lipoamide + 2-(1-hydroxypropyl)thiamine diphosphate => thiamin-PP + S-propanoyldihydrolipoamide  (mitochondria)
   Genes: BCKDHA and BCKDHB and DBT
   Evidence: PMID 29752936
   KEGG R10997; MetaNetX MNXR114301

25. MAR20178, EC 1.2.4.4
   CoA + S-propanoyldihydrolipoamide => dihydrolipoamide + propanoyl-CoA  (mitochondria)
   Genes: DBT
   Evidence: PMID 3718468
   KEGG R10998; MetaNetX MNXR114302